Exchange and demand reactions in Clostridium innocuum 2959
Subsystem of EMBL GEMs Clostridium innocuum 2959, a genome-scale metabolic model of Clostridium innocuum 2959. It holds 128 reactions.

Boundary reactions, extracellular space, both ways: (S)-Propane-1,2-diol; D-Glucose; H2O; H+; 2 Hydroxymethyl phenol; 2-Phosphoglycolate; L-Leucine; 3 Hydroxyphenylacetic acid; L-alanine-D-glutamate-meso-2,6-diaminoheptanedioate; 4-Aminobenzoate; L-Alanine; Chloride; L-alanine-D-glutamate-meso-2,6-diaminoheptanedioate-D-alanine; 5-Methylthio-D-ribose; 6-Phospho-D-gluconate; L-Arabinose; L Arabinitol; 4-Aminobutanoate; Acetoacetate; Acetaldehyde; N-Acetyl-D-glucosamine; Choline; N-Acetylneuraminate; Phosphate; Riboflavin; Adenosine; Ammonium; L-Malate; D-Alanyl-D-alanine; D-Alanine; Glycine; L-Threonine; L-Arginine; Cys-Gly; Maltose; Maltotriose; N-Acetyl-D-glucosamine(anhydrous)N-Acetylmuramic acid; D Arabinose; Fe3+; Arbutin; L-Lysine; L-Ascorbate; Potassium; L-Proline; Cellobiose; Methanol; Alpha Methyl D glucoside; Beta Methylglucoside; Butyrate (n-C4:0); Benzoate; Calcium; Choline sulfate; Magnesium; Mn2+; Co2+; Zinc; Succinate; CO2; Coenzyme A; L-Carnitine; Cu2+; O2; L-Glutamate; Deoxycytidine; Dimethyl sulfide; Dimethyl sulfoxide; Deoxyribose; D-Serine; Fe2+; D-Fructose; Fumarate; Sn-Glycero-3-phosphoethanolamine; Glycerophosphoglycerol; L-Galactonate; Galactitol; D-Glucosamine; Glycine betaine; Glycolate; Guanine; Hydrogen sulfide; 4-Hydroxyphenylacetate; Hydroquinone; Hypoxanthine; Taurine; L-Isoleucine; Lactose; L-Lactate; Maltoheptaose; D-Mannose; Two linked disacharide pentapeptide murein units (uncrosslinked, middle of chain); Two disacharide linked murein units, pentapeptide crosslinked tetrapeptide (A2pm->D-ala) (middle of chain); Two disacharide linked murein units, pentapeptide corsslinked tripeptide (A2pm->A2pm) (middle of chain); Three linked disacharide pentapeptide murein units (uncrosslinked, middle of chain); Three disacharide linked murein units (pentapeptide crosslinked tetrapeptide (A2pm->D-ala) tetrapeptide corsslinked tetrapeptide (A2pm->D-ala)) (middle of chain); Two disacharide linked murein units, tetrapeptide corsslinked tetrapeptide (A2pm->D-ala) (middle of chain); Three disacharide linked murein units (tetrapeptide crosslinked tetrapeptide (A2pm->D-ala) & tetrapeptide corsslinked tetrapeptide (A2pm->D-ala)) (middle of chain); Two linked disacharide pentapeptide and tetrapeptide murein units (uncrosslinked, middle of chain); Two linked disacharide tetrapeptide murein units (uncrosslinked, middle of chain); Two linked disacharide tetrapeptide and tripeptide murein units (uncrosslinked, middle of chain); Two linked disacharide pentapeptide and tripeptide murein units (uncrosslinked, middle of chain); L-Methionine; L methionine R oxide; D-Mannitol; Undecaprenyl-diphospho-N-acetylmuramoyl-(N-acetylglucosamine)-L-ala-D-glu-meso-2,6-diaminopimeloyl-D-ala-D-ala; Undecaprenyl diphosphate; Methanesulfonate; NMN; Nitrite; Undecaprenyl diphosphate galactose-rhamnose-mannose-abequose-acetyl; (R)-Pantothenate; Putrescine; Pullulan (n=1200 repeat units, alpha-1,4 and alph-1,6 bounds); Sulfate; L-Valine; Raffinose; Salicin; D-Sorbitol; Sulfur; Sucrose; Trehalose; Undecaprenyl phosphate; Uracil; Xanthine; D-Xylose.

Boundary reactions, cytosol, leaves the system: 4-Hydroxy-benzyl alcohol; 5'-deoxyribose; 4-hydroxy-5-methyl-3(2H)-furanone; Siroheme.